De Novo Triacylglycerol Biosynthesis TG(a-21:0/a-17:0/a-13:0) (PW164391)

Organism: Bos taurus
Category: Metabolic
Propagated by homology from PW039216

Reactions among these elements:
1. Dihydroxyacetone phosphate + NADH => Glycerol 3-phosphate + NAD; catalyst: Glycerol-3-phosphate dehydrogenase [NAD(+)], cytoplasmic (GPD1)
2. Anteisoheneicosanoyl-CoA + Glycerol 3-phosphate => Coenzyme A + LysoPA(a-21:0/0:0); catalyst: Glycerol-3-phosphate acyltransferase (GNPAT)
3. LysoPA(a-21:0/0:0) + Anteisoheptadecanoyl-CoA => Coenzyme A + PA(a-21:0/a-17:0); catalyst: 1-Acyl-sn-glycerol-3-phosphate acyltransferase (AGPAT1)
4. PA(a-21:0/a-17:0) + Water => DG(a-21:0/a-17:0/0:0) + Phosphate; catalyst: Phosphatidate phosphatase
5. DG(a-21:0/a-17:0/0:0) + Anteisotridecanoyl-CoA => TG(a-21:0/a-17:0/a-13:0) + Coenzyme A; catalyst: Diacylglycerol O-acyltransferase

Proteins:
Glycerol-3-phosphate dehydrogenase [NAD(+)], cytoplasmic (GPD1, Q5EA88)

Metabolites:
Anteisoheneicosanoyl-CoA; Anteisoheptadecanoyl-CoA; Anteisotridecanoyl-CoA; Coenzyme A; DG(a-21:0/a-17:0/0:0); Dihydroxyacetone phosphate; Glycerol 3-phosphate; Hydrogen Ion; LysoPA(a-21:0/0:0); NAD; NADH; PA(a-21:0/a-17:0); Phosphate; TG(a-21:0/a-17:0/a-13:0); Water

Summary:
A triglyceride (TG, triacylglycerol, TAG, or triacylglyceride) is an ester derived from glycerol and three fatty acids. Triglycerides are the main constituents of body fat in humans and other animals, as well as vegetable fat. They are also present in the blood to enable the bidirectional transference of adipose fat and blood glucose from the liver, and are a major component of human skin oils. (Wikipedia) De novo biosynthesis of triglycerides is also known as the phosphatidic acid pathway, and it is mainly associated with the liver and adipose tissue. All membrane-localized enzymes are coloured dark green in the image. First, dihydroxyacetone phosphate (or glycerone phosphate) from glycolysis is used by the cytosolic enzyme glycerol-3-phosphate dehydrogenase [NAD(+)] to synthesize sn-glycerol 3-phosphate. Second, the mitochondrial outer membrane enzyme glycerol-3-phosphate acyltransferase esterifies an acyl-group to the sn-1 position of sn-glycerol 3-phosphate to form 1-acyl-sn-glycerol 3-phosphate (lysophosphatidic acid or LPA). The next three steps are localized to the endoplasmic reticulum membrane. The enzyme 1-acyl-sn-glycerol-3-phosphate acyltransferase converts LPA into phosphatidic acid (1,2-diacyl-sn-glycerol 3-phosphate) by esterifying an acyl-group to the sn-2 position of the glycerol backbone. Next, magnesium-dependent phosphatidate phosphatase catalyzes the conversion of phosphatidic acid into diacylglycerol. Last, the enzyme diacylglycerol O-acyltransferase synthesizes triacylglycerol from diacylglycerol and a fatty acyl-CoA.